Pathway: Metabolic pathways - Anoxybacteroides amylolyticum (part 4 of 7)
KEGG pathway aamy01100
Organism: Anoxybacteroides amylolyticum (Prokaryotes > Bacteria > Bacilli > Anoxybacteroides)
Derived from the reference map by orthology, which does not show that the pathway is active here.

Lipoic acid biosynthesis, animals and bacteria, octanoyl-ACP => dihydrolipoyl-H => dihydrolipoyl-E2 (module M00883, complete in this genome)
2) [Glycine cleavage system H]-N6-octanoyl-L-lysine <=> Dihydrolipoylprotein. [Glycine cleavage system H]-N6-octanoyl-L-lysine + [Fe-S] cluster scaffold protein carrying a [4Fe-4S]2+ cluster + 2 S-Adenosyl-L-methionine + 2 Reduced [2Fe-2S] ferredoxin + 8 H+ <=> Dihydrolipoylprotein + [Fe-S] cluster scaffold protein + 2 Hydrogen sulfide + 4 Fe2+ + 2 L-Methionine + 2 5'-Deoxyadenosine + 2 Oxidized [2Fe-2S] ferredoxin (R12424, EC 2.8.1.8). Catalysed by lipoyl synthase: lipA (GFC30_628).
3) Dihydrolipoylprotein <=> Enzyme N6-(dihydrolipoyl)lysine. Dihydrolipoylprotein + Lipoyl-carrier protein E2 <=> Glycine cleavage system H + Enzyme N6-(dihydrolipoyl)lysine (R12432, EC 2.3.1.204). Catalysed by lipoyl-[GcvH]:protein N-lipoyltransferase: GFC30_310.

Cysteine biosynthesis, serine => cysteine (module M00021, complete in this genome)
1) L-Serine <=> O-Acetyl-L-serine. L-Serine + Acetyl-CoA <=> O-Acetyl-L-serine + CoA (R00586, EC 2.3.1.30). Catalysed by serine O-acetyltransferase: cysE (GFC30_97).
2) O-Acetyl-L-serine + Hydrogen sulfide <=> L-Cysteine. O-Acetyl-L-serine + Hydrogen sulfide <=> L-Cysteine + Acetate (R00897, EC 2.5.1.47). Catalysed by cysteine synthase: cysK (GFC30_119), cysK (GFC30_1822).

Phosphate acetyltransferase-acetate kinase pathway, acetyl-CoA => acetate (module M00579, complete in this genome)
1) Acetyl-CoA <=> Acetyl phosphate. Acetyl-CoA + Orthophosphate <=> CoA + Acetyl phosphate (R00230, EC 2.3.1.8). Catalysed by phosphate acetyltransferase: pta (GFC30_305).
2) Acetyl phosphate <=> Acetate. ATP + Acetate <=> ADP + Acetyl phosphate (R00315, EC 2.7.2.1). Catalysed by acetate kinase: ackA (GFC30_3077).

UDP-GlcA/GalA biosynthesis, UDP-Glc => UDP-GlcA => UDP-GalA (module M00999, complete in this genome)
1) UDP-glucose <=> UDP-glucuronate. UDP-glucose + H2O + 2 NAD+ <=> UDP-glucuronate + 2 NADH + 2 H+ (R00286, EC 1.1.1.22). Catalysed by UDPglucose 6-dehydrogenase: GFC30_1176, ywqF (GFC30_443).
2) UDP-glucuronate <=> UDP-D-galacturonate (R01385, EC 5.1.3.6). Catalysed by UDP-glucuronate 4-epimerase: GFC30_2949.

Cobalamin biosynthesis, anaerobic, uroporphyrinogen III => sirohydrochlorin => cobyrinate a,c-diamide (module M00924, partly present)
1) Uroporphyrinogen III <=> Precorrin 2. Reaction R03194 (cobA), as in step 6 of module M00846.
2) Precorrin 2 <=> Sirohydrochlorin. Reaction R03947 (GFC30_822), as in step 7 of module M00846.
3) Sirohydrochlorin <=> Cobalt-sirohydrochlorin. Sirohydrochlorin + Cobalt ion <=> Cobalt-sirohydrochlorin + 2 H+ (R05807, EC 4.99.1.3). Catalysed by sirohydrochlorin cobaltochelatase: cbiX (GFC30_2118).
4) Cobalt-sirohydrochlorin <=> Cobalt-factor III. Cobalt-sirohydrochlorin + S-Adenosyl-L-methionine <=> Cobalt-factor III + S-Adenosyl-L-homocysteine (R05808, EC 2.1.1.151). Catalysed by precorrin-2/cobalt-factor-2 C20-methyltransferase: cobI (GFC30_2113).
5) Cobalt-factor III <=> Cobalt-precorrin 4. S-Adenosyl-L-methionine + Cobalt-factor III + Reduced acceptor <=> S-Adenosyl-L-homocysteine + Cobalt-precorrin 4 + Acceptor (R11580, EC 2.1.1.272). Catalysed by cobalt-factor III methyltransferase: cobJ (GFC30_2119).
6) Cobalt-precorrin 4 <=> Cobalt-precorrin 5A. Cobalt-precorrin 4 + S-Adenosyl-L-methionine <=> Cobalt-precorrin 5A + S-Adenosyl-L-homocysteine (R05810, EC 2.1.1.271). Catalysed by precorrin-4/cobalt-precorrin-4 C11-methyltransferase: cobM (GFC30_2112).
7) Cobalt-precorrin 5A <=> Cobalt-precorrin 5B. Cobalt-precorrin 5A + H2O <=> Cobalt-precorrin 5B + Acetaldehyde (R07772, EC 3.7.1.12). Catalysed by cobalt-precorrin 5A hydrolase: GFC30_2111.
8) Cobalt-precorrin 5B <=> Cobalt-precorrin 6. Cobalt-precorrin 5B + S-Adenosyl-L-methionine <=> Cobalt-precorrin 6 + S-Adenosyl-L-homocysteine (R07773, EC 2.1.1.195). Catalysed by cobalt-precorrin-5B (C1)-methyltransferase: cbiD (GFC30_2115).
9) Cobalt-precorrin 6 <=> Cobalt-dihydro-precorrin 6. Cobalt-precorrin 6 + NADH + H+ <=> Cobalt-dihydro-precorrin 6 + NAD+ (R05812, EC 1.3.1.106). Catalysed by precorrin-6A/cobalt-precorrin-6A reductase: cobK (GFC30_2117).
10) Cobalt-dihydro-precorrin 6 <=> Cobalt-precorrin 7. Cobalt-dihydro-precorrin 6 + S-Adenosyl-L-methionine <=> Cobalt-precorrin 7 + S-Adenosyl-L-homocysteine + CO2 (R07774, EC 2.1.1.196). Catalysed by precorrin-6B C5,15-methyltransferase / cobalt-precorrin-6B C5,C15-methyltransferase: cbiT (GFC30_2114).
11) Cobalt-precorrin 7 <=> Cobalt-precorrin 8. Cobalt-precorrin 7 + S-Adenosyl-L-methionine <=> Cobalt-precorrin 8 + S-Adenosyl-L-homocysteine (R07775, EC 2.1.1.289). Catalysed by precorrin-6B C5,15-methyltransferase / cobalt-precorrin-6B C5,C15-methyltransferase: cbiT.
12) Cobalt-precorrin 8 <=> Cobyrinate (R05814, EC 5.4.99.60). Catalysed by precorrin-8X/cobalt-precorrin-8 methylmutase: GFC30_2116.
13) Cobyrinate <=> Cob(II)yrinate a,c diamide. Cobyrinate + 2 L-Glutamine + 2 ATP + 2 H2O <=> Cob(II)yrinate a,c diamide + 2 L-Glutamate + 2 ADP + 2 Orthophosphate (R05815, EC 6.3.5.11). Catalysed by cobyrinic acid a,c-diamide synthase: cobB (GFC30_2110).

Tetrahydrofolate biosynthesis, GTP => THF (module M00126, partly present)
1) GTP <=> Formamidopyrimidine nucleoside triphosphate. Reaction R00428 (folE), as in step 1 of module M00988.
2) Formamidopyrimidine nucleoside triphosphate <=> 2,5-Diaminopyrimidine nucleoside triphosphate. Reaction R05046 (folE), as in step 2 of module M00988.
3) 2,5-Diaminopyrimidine nucleoside triphosphate <=> 2,5-Diamino-6-(5'-triphosphoryl-3',4'-trihydroxy-2'-oxopentyl)-amino-4-oxopyrimidine. Reaction R05048 (folE), as in step 3 of module M00988.
4) 2,5-Diamino-6-(5'-triphosphoryl-3',4'-trihydroxy-2'-oxopentyl)-amino-4-oxopyrimidine <=> 7,8-Dihydroneopterin 3'-triphosphate. Reaction R04639 (folE), as in step 4 of module M00988.
5) 7,8-Dihydroneopterin 3'-triphosphate <=> Dihydroneopterin phosphate. Reaction R04638. No gene is listed for this step.
6) Dihydroneopterin phosphate <=> 7,8-Dihydroneopterin. Reaction R04621. No gene is listed for this step.
7) 7,8-Dihydroneopterin <=> 6-(Hydroxymethyl)-7,8-dihydropterin. 7,8-Dihydroneopterin <=> Glycolaldehyde + 6-(Hydroxymethyl)-7,8-dihydropterin (R03504, EC 4.1.2.25). Catalysed by 7,8-dihydroneopterin aldolase/epimerase/oxygenase: folB (GFC30_114).
8) 6-(Hydroxymethyl)-7,8-dihydropterin <=> 6-Hydroxymethyl-7,8-dihydropterin diphosphate. ATP + 6-(Hydroxymethyl)-7,8-dihydropterin <=> AMP + 6-Hydroxymethyl-7,8-dihydropterin diphosphate (R03503, EC 2.7.6.3). Catalysed by 2-amino-4-hydroxy-6-hydroxymethyldihydropteridine diphosphokinase: folK (GFC30_113).
9) From the product of step 7: 6-(Hydroxymethyl)-7,8-dihydropterin <=> Dihydropteroate. 6-(Hydroxymethyl)-7,8-dihydropterin + 4-Aminobenzoate <=> Dihydropteroate + H2O (R03066, EC 2.5.1.15). Catalysed by dihydropteroate synthase: folP (GFC30_115).
10) From the product of step 8: 6-Hydroxymethyl-7,8-dihydropterin diphosphate <=> Dihydropteroate. 6-Hydroxymethyl-7,8-dihydropterin diphosphate + 4-Aminobenzoate <=> Diphosphate + Dihydropteroate (R03067, EC 2.5.1.15). Catalysed by dihydropteroate synthase: folP.
11) Dihydropteroate <=> Dihydrofolate. ATP + Dihydropteroate + L-Glutamate <=> ADP + Orthophosphate + Dihydrofolate (R02237, EC 6.3.2.12, 6.3.2.17). Catalysed by dihydrofolate synthase / folylpolyglutamate synthase: folC (GFC30_2893).
12) Dihydrofolate <=> Tetrahydrofolate. Tetrahydrofolate + NAD+ <=> Dihydrofolate + NADH + H+ (R00936, EC 1.5.1.3). Catalysed by dihydrofolate reductase: dfrA (GFC30_2087). Alternatively: Tetrahydrofolate + NADP+ <=> Dihydrofolate + NADPH + H+ (R00939, EC 1.5.1.3). Catalysed by dihydrofolate reductase: dfrA.

Pentose phosphate pathway (Pentose phosphate cycle) (module M00004, partly present)
1) beta-D-Glucose 6-phosphate <=> D-Glucono-1,5-lactone 6-phosphate. beta-D-Glucose 6-phosphate + NADP+ <=> D-Glucono-1,5-lactone 6-phosphate + NADPH + H+ (R02736, EC 1.1.1.363, 1.1.1.49). Catalysed by glucose-6-phosphate 1-dehydrogenase: zwf (GFC30_2535). Alternatively: beta-D-Glucose 6-phosphate + NAD+ <=> D-Glucono-1,5-lactone 6-phosphate + NADH + H+ (R10907, EC 1.1.1.363). Catalysed by glucose-6-phosphate 1-dehydrogenase: zwf.
2) D-Glucono-1,5-lactone 6-phosphate <=> 6-Phospho-D-gluconate. Reaction R02035. No gene is listed for this step.
3) 6-Phospho-D-gluconate <=> D-Ribulose 5-phosphate. 6-Phospho-D-gluconate + NADP+ <=> D-Ribulose 5-phosphate + CO2 + NADPH + H+ (R01528, EC 1.1.1.44). Catalysed by 6-phosphogluconate dehydrogenase: gnd (GFC30_2541). Alternatively: 6-Phospho-D-gluconate + NAD+ <=> D-Ribulose 5-phosphate + CO2 + NADH + H+ (R10221, EC 1.1.1.343). Catalysed by 6-phosphogluconate dehydrogenase: gnd.
4) D-Ribulose 5-phosphate <=> D-Xylulose 5-phosphate. Reaction R01529 (rpe), as in step 4 of module M00007.
5) From the product of step 3: D-Ribulose 5-phosphate <=> D-Ribose 5-phosphate. Reaction R01056 (rpiB), as in step 5 of module M00007.
6) D-Ribose 5-phosphate + D-Xylulose 5-phosphate <=> Sedoheptulose 7-phosphate + D-Glyceraldehyde 3-phosphate. Reaction R01641 (tkt), as in step 3 of module M00007.
7) Sedoheptulose 7-phosphate + D-Glyceraldehyde 3-phosphate <=> D-Erythrose 4-phosphate + D-Fructose 6-phosphate. Reaction R08575 (fsa), as in step 2 of module M00007.
8) D-Erythrose 4-phosphate + D-Xylulose 5-phosphate <=> D-Fructose 6-phosphate + D-Glyceraldehyde 3-phosphate. Reaction R01067 (tkt), as in step 1 of module M00007.
9) D-Fructose 6-phosphate <=> alpha-D-Glucose 6-phosphate. Reaction R13199 (pgi), as in step 2 of module M00001.
10) alpha-D-Glucose 6-phosphate <=> beta-D-Glucose 6-phosphate (R02739, EC 5.3.1.9). Catalysed by glucose-6-phosphate isomerase: pgi.

Heme biosynthesis, plants and bacteria, glutamate => heme (module M00121, partly present)
1) L-Glutamate <=> L-Glutamyl-tRNA(Glu). tRNA(Glu) + L-Glutamate + ATP <=> L-Glutamyl-tRNA(Glu) + Diphosphate + AMP (R05578, EC 6.1.1.24). Catalysed by nondiscriminating glutamyl-tRNA synthetase: gltX (GFC30_98).
2) L-Glutamyl-tRNA(Glu) <=> (S)-4-Amino-5-oxopentanoate. Reaction R04109 (hemA), as in step 1 of module M00926.
3) (S)-4-Amino-5-oxopentanoate <=> 5-Aminolevulinate. Reaction R02272 (hemL), as in step 2 of module M00926.
4) 5-Aminolevulinate <=> Porphobilinogen. Reaction R00036 (GFC30_2901), as in step 3 of module M00926.
5) Porphobilinogen <=> Hydroxymethylbilane. Reaction R00084 (hemC), as in step 4 of module M00926.
6) Hydroxymethylbilane <=> Uroporphyrinogen III. Reaction R03165 (GFC30_2132, GFC30_2902), as in step 5 of module M00926.
7) Uroporphyrinogen III <=> Coproporphyrinogen III. Reaction R03197 (hemE), as in step 6 of module M00926.
8) Coproporphyrinogen III <=> Protoporphyrinogen IX. Coproporphyrinogen III + 2 S-Adenosyl-L-methionine <=> Protoporphyrinogen IX + 2 CO2 + 2 L-Methionine + 2 5'-Deoxyadenosine (R06895, EC 1.3.98.3). Catalysed by oxygen-independent coproporphyrinogen III oxidase: hemZ (GFC30_1017), GFC30_2703.
9) Protoporphyrinogen IX <=> Protoporphyrin. Protoporphyrinogen IX + 3 Oxygen <=> Protoporphyrin + 3 Hydrogen peroxide (R03222, EC 1.3.3.4). Catalysed by protoporphyrinogen/coproporphyrinogen III oxidase: hemG.
10) Protoporphyrin <=> Heme. Protoporphyrin + Fe2+ <=> Heme + 2 H+ (R00310, EC 4.98.1.1). Catalysed by protoporphyrin/coproporphyrin ferrochelatase: hemH.

Lysine biosynthesis, succinyl-DAP pathway, aspartate => lysine (module M00016, partly present)
1) L-Aspartate <=> 4-Phospho-L-aspartate. Reaction R00480 (GFC30_1570, GFC30_2941, GFC30_431), as in step 1 of module M00525.
2) 4-Phospho-L-aspartate <=> L-Aspartate 4-semialdehyde. Reaction R02291 (asd), as in step 2 of module M00525.
3) L-Aspartate 4-semialdehyde <=> (2S,4S)-4-Hydroxy-2,3,4,5-tetrahydrodipicolinate. Reaction R10147 (dapA), as in step 3 of module M00525.
4) (2S,4S)-4-Hydroxy-2,3,4,5-tetrahydrodipicolinate <=> 2,3,4,5-Tetrahydrodipicolinate. Reaction R04198 (dapB), as in step 4 of module M00525. Alternatively: Reaction R04199 (dapB), as in step 4 of module M00525.
5) 2,3,4,5-Tetrahydrodipicolinate <=> N-Succinyl-2-L-amino-6-oxoheptanedioate. Reaction R04365. No gene is listed for this step.
6) N-Succinyl-2-L-amino-6-oxoheptanedioate <=> N-Succinyl-LL-2,6-diaminoheptanedioate. N-Succinyl-LL-2,6-diaminoheptanedioate + 2-Oxoglutarate <=> N-Succinyl-2-L-amino-6-oxoheptanedioate + L-Glutamate (R04475, EC 2.6.1.17). Catalysed by acetylornithine/N-succinyldiaminopimelate aminotransferase: argD.
7) N-Succinyl-LL-2,6-diaminoheptanedioate <=> LL-2,6-Diaminoheptanedioate. N-Succinyl-LL-2,6-diaminoheptanedioate + H2O <=> Succinate + LL-2,6-Diaminoheptanedioate (R02734, EC 3.5.1.18). Catalysed by succinyl-diaminopimelate desuccinylase: GFC30_3126.
8) LL-2,6-Diaminoheptanedioate <=> meso-2,6-Diaminoheptanedioate. Reaction R02735 (dapF), as in step 8 of module M00525.
9) meso-2,6-Diaminoheptanedioate <=> L-Lysine. Reaction R00451 (lysA), as in step 9 of module M00525.

Thiamine biosynthesis, prokaryotes, AIR (+ DXP/glycine) => TMP/TPP (module M00895, partly present)
1) Sulfur-carrier protein <=> Adenylyl-[sulfur-carrier protein]. Sulfur-carrier protein + ATP <=> Adenylyl-[sulfur-carrier protein] + Diphosphate (R07459, EC 2.7.7.73). Catalysed by sulfur carrier protein ThiS adenylyltransferase: GFC30_1003.
2) Adenylyl-[sulfur-carrier protein] <=> Thiocarboxy-[sulfur-carrier protein]. [Enzyme]-S-sulfanylcysteine + Adenylyl-[sulfur-carrier protein] + Reduced acceptor <=> AMP + Thiocarboxy-[sulfur-carrier protein] + [Enzyme]-cysteine + Acceptor (R07461, EC 2.8.1.4). Catalysed by tRNA uracil 4-sulfurtransferase: thiI (GFC30_3087).
3) New starting compound: Glycine <=> Iminoglycine. Glycine + Oxygen <=> Iminoglycine + Hydrogen peroxide (R07463, EC 1.4.3.19). Catalysed by glycine oxidase: thiO (GFC30_1000).
4) 1-Deoxy-D-xylulose 5-phosphate + Iminoglycine + Thiocarboxy-[sulfur-carrier protein] <=> 2-[(2R,5Z)-2-Carboxy-4-methylthiazol-5(2H)-ylidene]ethyl phosphate. 1-Deoxy-D-xylulose 5-phosphate + Iminoglycine + Thiocarboxy-[sulfur-carrier protein] <=> 2-[(2R,5Z)-2-Carboxy-4-methylthiazol-5(2H)-ylidene]ethyl phosphate + Sulfur-carrier protein + 2 H2O (R10247, EC 2.8.1.10). Catalysed by thiazole synthase: GFC30_1002.
5) 2-[(2R,5Z)-2-Carboxy-4-methylthiazol-5(2H)-ylidene]ethyl phosphate <=> 2-(2-Carboxy-4-methylthiazol-5-yl)ethyl phosphate (R09977, EC 5.3.99.10). Catalysed by thiazole tautomerase (transcriptional regulator TenI): GFC30_999.
6) New starting compound: Aminoimidazole ribotide <=> 4-Amino-2-methyl-5-(phosphooxymethyl)pyrimidine. Aminoimidazole ribotide + S-Adenosyl-L-methionine <=> 4-Amino-2-methyl-5-(phosphooxymethyl)pyrimidine + 5'-Deoxyadenosine + L-Methionine + Formate + CO (R03472, EC 4.1.99.17). Catalysed by phosphomethylpyrimidine synthase: thiC (GFC30_796).
7) 4-Amino-2-methyl-5-(phosphooxymethyl)pyrimidine <=> 4-Amino-5-hydroxymethyl-2-methylpyrimidine diphosphate. Reaction R04509 (thiD), as in step 3 of module M00899.
8) 4-Amino-5-hydroxymethyl-2-methylpyrimidine diphosphate + 2-(2-Carboxy-4-methylthiazol-5-yl)ethyl phosphate <=> Thiamin monophosphate. 4-Amino-5-hydroxymethyl-2-methylpyrimidine diphosphate + 2-(2-Carboxy-4-methylthiazol-5-yl)ethyl phosphate <=> Thiamin monophosphate + Diphosphate + CO2 (R10712, EC 2.5.1.3). Catalysed by thiamine-phosphate pyrophosphorylase: thiE.
9) Thiamin monophosphate <=> Thiamin diphosphate. Reaction R00617. No gene is listed for this step.

Leucine degradation, leucine => acetoacetate + acetyl-CoA (module M00036, partly present)
1) L-Leucine <=> 4-Methyl-2-oxopentanoate. L-Leucine + 2-Oxoglutarate <=> 4-Methyl-2-oxopentanoate + L-Glutamate (R01090, EC 2.6.1.42). Catalysed by branched-chain amino acid aminotransferase: ilvE.
2) 4-Methyl-2-oxopentanoate + Enzyme N6-(lipoyl)lysine => [Dihydrolipoyllysine-residue (2-methylpropanoyl)transferase] S-(3-methylbutanoyl)dihydrolipoyllysine. 4-Methyl-2-oxopentanoate + Thiamin diphosphate <=> 3-Methyl-1-hydroxybutyl-ThPP + CO2 (R07601, EC 1.2.4.4). Catalysed by 2-oxoisovalerate dehydrogenase E1 component subunit alpha: pdhA (GFC30_1773), GFC30_2567; 2-oxoisovalerate dehydrogenase E1 component subunit beta: GFC30_1774, bfmBAB (GFC30_2566). Then: 3-Methyl-1-hydroxybutyl-ThPP + Enzyme N6-(lipoyl)lysine <=> [Dihydrolipoyllysine-residue (2-methylpropanoyl)transferase] S-(3-methylbutanoyl)dihydrolipoyllysine + Thiamin diphosphate (R07602, EC 1.2.4.4). Catalysed by 2-oxoisovalerate dehydrogenase E1 component subunit alpha: pdhA, GFC30_2567; 2-oxoisovalerate dehydrogenase E1 component subunit beta: GFC30_1774, bfmBAB.
3) [Dihydrolipoyllysine-residue (2-methylpropanoyl)transferase] S-(3-methylbutanoyl)dihydrolipoyllysine <=> 3-Methylbutanoyl-CoA + Enzyme N6-(dihydrolipoyl)lysine. 3-Methylbutanoyl-CoA + Enzyme N6-(dihydrolipoyl)lysine <=> CoA + [Dihydrolipoyllysine-residue (2-methylpropanoyl)transferase] S-(3-methylbutanoyl)dihydrolipoyllysine (R04097, EC 2.3.1.168). Catalysed by 2-oxoisovalerate dehydrogenase E2 component (dihydrolipoyl transacylase): GFC30_1775, GFC30_2565.
4) Enzyme N6-(dihydrolipoyl)lysine <=> Enzyme N6-(lipoyl)lysine. Reaction R07618 (lpdA), as in step 6 of module M00009.
5) From the product of step 3: 3-Methylbutanoyl-CoA <=> 3-Methylcrotonyl-CoA. 3-Methylbutanoyl-CoA + FAD <=> 3-Methylcrotonyl-CoA + FADH2 (R04095, EC 1.3.8.7). Catalysed by acyl-CoA dehydrogenase: GFC30_1306, GFC30_1610, GFC30_1945.
6) 3-Methylcrotonyl-CoA <=> 3-Methylglutaconyl-CoA. Reaction R04138. No gene is listed for this step.
7) 3-Methylglutaconyl-CoA <=> (S)-3-Hydroxy-3-methylglutaryl-CoA. Reaction R02085. No gene is listed for this step.
8) (S)-3-Hydroxy-3-methylglutaryl-CoA <=> Acetoacetate. (S)-3-Hydroxy-3-methylglutaryl-CoA <=> Acetyl-CoA + Acetoacetate (R01360, EC 4.1.3.4). Catalysed by hydroxymethylglutaryl-CoA lyase: yngG (GFC30_1897).

Phenylacetate degradation, phenylaxetate => acetyl-CoA/succinyl-CoA (module M00878, partly present)
1) Phenylacetic acid <=> Phenylacetyl-CoA. ATP + Phenylacetic acid + CoA <=> AMP + Diphosphate + Phenylacetyl-CoA (R02539, EC 6.2.1.30). Catalysed by phenylacetate-CoA ligase: GFC30_1757.
2) Phenylacetyl-CoA <=> 2-(1,2-Epoxy-1,2-dihydrophenyl)acetyl-CoA. Phenylacetyl-CoA + Oxygen + NADPH + H+ <=> 2-(1,2-Epoxy-1,2-dihydrophenyl)acetyl-CoA + H2O + NADP+ (R09838, EC 1.14.13.149). Catalysed by ring-1,2-phenylacetyl-CoA epoxidase subunit PaaA: GFC30_1758; ring-1,2-phenylacetyl-CoA epoxidase subunit PaaB: GFC30_1759; ring-1,2-phenylacetyl-CoA epoxidase subunit PaaC: GFC30_1760; ring-1,2-phenylacetyl-CoA epoxidase subunit PaaD: paaJ (GFC30_1761).
3) 2-(1,2-Epoxy-1,2-dihydrophenyl)acetyl-CoA <=> 2-Oxepin-2(3H)-ylideneacetyl-CoA (R09837, EC 5.3.3.18). Catalysed by 2-(1,2-epoxy-1,2-dihydrophenyl)acetyl-CoA isomerase: GFC30_1764.
4) 2-Oxepin-2(3H)-ylideneacetyl-CoA <=> 3-Oxo-5,6-dehydrosuberyl-CoA semialdehyde. Reaction R09836. No gene is listed for this step.
5) 3-Oxo-5,6-dehydrosuberyl-CoA semialdehyde <=> 3-Oxo-5,6-dehydrosuberyl-CoA. Reaction R09820. No gene is listed for this step.
6) 3-Oxo-5,6-dehydrosuberyl-CoA <=> 5-Carboxy-2-pentenoyl-CoA. 3-Oxo-5,6-dehydrosuberyl-CoA + CoA <=> 5-Carboxy-2-pentenoyl-CoA + Acetyl-CoA (R09839, EC 2.3.1.223). Catalysed by 2-(1,2-epoxy-1,2-dihydrophenyl)acetyl-CoA isomerase: GFC30_1764.
7) 5-Carboxy-2-pentenoyl-CoA <=> (3S)-3-Hydroxyadipyl-CoA. 5-Carboxy-2-pentenoyl-CoA + H2O <=> (3S)-3-Hydroxyadipyl-CoA (R06942, EC 4.2.1.17). Catalysed by enoyl-CoA hydratase: GFC30_1763.
8) (3S)-3-Hydroxyadipyl-CoA <=> 3-Oxoadipyl-CoA. (3S)-3-Hydroxyadipyl-CoA + NAD+ <=> 3-Oxoadipyl-CoA + NADH + H+ (R06941, EC 1.1.1.157). Catalysed by 3-hydroxybutyryl-CoA dehydrogenase: GFC30_1613, GFC30_1766, GFC30_332.
9) 3-Oxoadipyl-CoA <=> Succinyl-CoA. Succinyl-CoA + Acetyl-CoA <=> CoA + 3-Oxoadipyl-CoA (R00829, EC 2.3.1.16). Catalysed by acetyl-CoA acyltransferase: GFC30_1614, GFC30_604.

Cobalamin biosynthesis, aerobic, uroporphyrinogen III => precorrin 2 => cobyrinate a,c-diamide (module M00925, partly present)
1) Uroporphyrinogen III <=> Precorrin 2. Reaction R03194 (cobA), as in step 6 of module M00846.
2) Precorrin 2 <=> Precorrin 3A. S-Adenosyl-L-methionine + Precorrin 2 <=> S-Adenosyl-L-homocysteine + Precorrin 3A + H+ (R03948, EC 2.1.1.130). Catalysed by precorrin-2/cobalt-factor-2 C20-methyltransferase: cobI.
3) Precorrin 3A <=> Precorrin 3B. Reaction R05217. No gene is listed for this step.
4) Precorrin 3B <=> Precorrin 4. Reaction R05180. No gene is listed for this step.
5) Precorrin 4 <=> Precorrin 5. S-Adenosyl-L-methionine + Precorrin 4 <=> S-Adenosyl-L-homocysteine + Precorrin 5 (R05181, EC 2.1.1.133). Catalysed by precorrin-4/cobalt-precorrin-4 C11-methyltransferase: cobM.
6) Precorrin 5 <=> Precorrin 6X. Reaction R05219. No gene is listed for this step.
7) Precorrin 6X <=> Precorrin 6Y. Precorrin 6Y + NADP+ <=> Precorrin 6X + NADPH + H+ (R05150, EC 1.3.1.54). Catalysed by precorrin-6A/cobalt-precorrin-6A reductase: cobK.
8) Precorrin 6Y <=> Precorrin 8X. 2 S-Adenosyl-L-methionine + Precorrin 6Y <=> 2 S-Adenosyl-L-homocysteine + Precorrin 8X + CO2 (R05149, EC 2.1.1.132). Catalysed by precorrin-6B C5,15-methyltransferase / cobalt-precorrin-6B C5,C15-methyltransferase: cbiT.
9) Precorrin 8X <=> Hydrogenobyrinate (R05177, EC 5.4.99.61). Catalysed by precorrin-8X/cobalt-precorrin-8 methylmutase: GFC30_2116.
10) Hydrogenobyrinate <=> Hydrogenobyrinate a,c diamide. Hydrogenobyrinate + 2 L-Glutamine + 2 ATP + 2 H2O <=> Hydrogenobyrinate a,c diamide + 2 Orthophosphate + 2 L-Glutamate + 2 ADP (R05224, EC 6.3.5.9). Catalysed by cobyrinic acid a,c-diamide synthase: cobB.
11) Hydrogenobyrinate a,c diamide <=> Cob(II)yrinate a,c diamide. Reaction R05227. No gene is listed for this step.

Methylcitrate cycle (module M00982, partly present)
1) Oxaloacetate + Propanoyl-CoA <=> 2-Methylcitrate. 2-Methylcitrate + CoA <=> Propanoyl-CoA + Oxaloacetate + H2O (R00931, EC 2.3.3.5). Catalysed by 2-methylcitrate synthase: citZ.
2) 2-Methylcitrate <=> 2-Methyl-trans-aconitate. Reaction R11263. No gene is listed for this step.
3) 2-Methyl-trans-aconitate <=> (Z)-But-2-ene-1,2,3-tricarboxylate. Reaction R11264. No gene is listed for this step.
4) (Z)-But-2-ene-1,2,3-tricarboxylate <=> (2S,3R)-3-Hydroxybutane-1,2,3-tricarboxylate. (2S,3R)-3-Hydroxybutane-1,2,3-tricarboxylate <=> (Z)-But-2-ene-1,2,3-tricarboxylate + H2O (R04425, EC 4.2.1.99). Catalysed by aconitate hydratase A / 2-methylisocitrate dehydratase: acnA.
5) (2S,3R)-3-Hydroxybutane-1,2,3-tricarboxylate <=> Succinate. (2S,3R)-3-Hydroxybutane-1,2,3-tricarboxylate <=> Pyruvate + Succinate (R00409, EC 4.1.3.30). Catalysed by isocitrate/methylisocitrate lyase: aceA.
6) Succinate <=> Fumarate. Reaction R02164 (sdhA, GFC30_2937, sdhC), as in step 8 of module M00009.
7) Fumarate <=> (S)-Malate. Reaction R01082 (GFC30_846), as in step 9 of module M00009.
8) (S)-Malate <=> Oxaloacetate. Reaction R00342 (mdh), as in step 10 of module M00009. Alternatively: Reaction R00361 (mqo), as in step 10 of module M00009.

Tryptophan biosynthesis, chorismate => tryptophan (module M00023, partly present)
1) Chorismate <=> Anthranilate. Chorismate + Ammonia <=> Anthranilate + Pyruvate + H2O (R00985, EC 4.1.3.27). Catalysed by anthranilate synthase component I: trpE (GFC30_2403). Alternatively: Chorismate + L-Glutamine <=> Anthranilate + Pyruvate + L-Glutamate (R00986, EC 4.1.3.27). Catalysed by anthranilate synthase component I: trpE.
2) Anthranilate <=> N-(5-Phospho-D-ribosyl)anthranilate. N-(5-Phospho-D-ribosyl)anthranilate + Diphosphate <=> Anthranilate + 5-Phospho-alpha-D-ribose 1-diphosphate (R01073, EC 2.4.2.18). Catalysed by anthranilate phosphoribosyltransferase: trpD (GFC30_2402).
3) N-(5-Phospho-D-ribosyl)anthranilate <=> 1-(2-Carboxyphenylamino)-1-deoxy-D-ribulose 5-phosphate (R03509, EC 5.3.1.24). Catalysed by phosphoribosylanthranilate isomerase: GFC30_2400.
4) 1-(2-Carboxyphenylamino)-1-deoxy-D-ribulose 5-phosphate <=> Indoleglycerol phosphate. 1-(2-Carboxyphenylamino)-1-deoxy-D-ribulose 5-phosphate <=> Indoleglycerol phosphate + CO2 + H2O (R03508, EC 4.1.1.48). Catalysed by indole-3-glycerol phosphate synthase: GFC30_2401.
5) Indoleglycerol phosphate <=> L-Tryptophan. L-Serine + Indoleglycerol phosphate <=> L-Tryptophan + D-Glyceraldehyde 3-phosphate + H2O (R02722, EC 4.2.1.20). Catalysed by tryptophan synthase alpha chain: trpA (GFC30_2398); tryptophan synthase beta chain: trpB (GFC30_2399).

De novo pyrimidine biosynthesis, glutamine (+ PRPP) => UMP (module M00051, partly present)
1) L-Glutamine <=> Carbamoyl phosphate. 2 ATP + L-Glutamine + HCO3- + H2O <=> 2 ADP + Orthophosphate + L-Glutamate + Carbamoyl phosphate (R00575, EC 6.3.5.5). Catalysed by carbamoyl-phosphate synthase large subunit: carB (GFC30_1133), carB (GFC30_1446); carbamoyl-phosphate synthase small subunit: carA (GFC30_1132), carA (GFC30_1445).
2) Carbamoyl phosphate <=> N-Carbamoyl-L-aspartate. Carbamoyl phosphate + L-Aspartate <=> Orthophosphate + N-Carbamoyl-L-aspartate (R01397, EC 2.1.3.2). Catalysed by aspartate carbamoyltransferase catalytic subunit: pyrB (GFC30_1443).
3) N-Carbamoyl-L-aspartate <=> (S)-Dihydroorotate. (S)-Dihydroorotate + H2O <=> N-Carbamoyl-L-aspartate (R01993, EC 3.5.2.3). Catalysed by dihydroorotase: pyrC (GFC30_1444).
4) (S)-Dihydroorotate <=> Orotate. (S)-Dihydroorotate + NAD+ <=> Orotate + H+ + NADH (R01869, EC 1.3.1.14). Catalysed by dihydroorotate dehydrogenase electron transfer subunit: GFC30_1447; dihydroorotate dehydrogenase (NAD+) catalytic subunit: GFC30_1448.
5) Orotate + 5-Phospho-alpha-D-ribose 1-diphosphate <=> Orotidine 5'-phosphate. Orotidine 5'-phosphate + Diphosphate <=> Orotate + 5-Phospho-alpha-D-ribose 1-diphosphate (R01870, EC 2.4.2.10). Catalysed by orotate phosphoribosyltransferase: pyrE (GFC30_1450).
6) Orotidine 5'-phosphate <=> UMP. Orotidine 5'-phosphate <=> UMP + CO2 (R00965, EC 4.1.1.23). Catalysed by orotidine-5'-phosphate decarboxylase: pyrF (GFC30_1449).

NAD biosynthesis, tryptophan => quinolinate => NAD (module M00912, partly present)
1) L-Tryptophan <=> L-Formylkynurenine. L-Tryptophan + Oxygen <=> L-Formylkynurenine (R00678, EC 1.13.11.11). Catalysed by tryptophan 2,3-dioxygenase: kynA (GFC30_2196).
2) L-Formylkynurenine <=> L-Kynurenine. L-Formylkynurenine + H2O <=> Formate + L-Kynurenine (R01959, EC 3.5.1.9). Catalysed by arylformamidase: GFC30_2536.
3) L-Kynurenine <=> 3-Hydroxy-L-kynurenine. Reaction R01960. No gene is listed for this step.
4) 3-Hydroxy-L-kynurenine <=> 3-Hydroxyanthranilate. 3-Hydroxy-L-kynurenine + H2O <=> 3-Hydroxyanthranilate + L-Alanine (R02668, EC 3.7.1.3). Catalysed by kynureninase: kynU (GFC30_2199).
5) 3-Hydroxyanthranilate <=> 2-Amino-3-carboxymuconate semialdehyde. Reaction R02665. No gene is listed for this step.
6) 2-Amino-3-carboxymuconate semialdehyde <=> Quinolinate. Quinolinate + H2O <=> 2-Amino-3-carboxymuconate semialdehyde (R04293). Non-enzymatic.
7) Quinolinate <=> Nicotinate D-ribonucleotide. Reaction R03348 (nadC), as in step 3 of module M00115.
8) Nicotinate D-ribonucleotide <=> Deamino-NAD+. Reaction R03005 (nadD), as in step 4 of module M00115.
9) Deamino-NAD+ <=> NAD+. Reaction R00189 (nadE), as in step 5 of module M00115.

Pyrimidine deoxyribonucleotide biosynthesis, UDP => dTTP (module M00938, partly present)
1) UDP <=> dUDP. Reaction R02018 (GFC30_1207, GFC30_2610, nrdB), as in step 7 of module M00053.
2) dUDP <=> dUTP. Reaction R02331 (GFC30_2408), as in step 8 of module M00053.
3) dUTP <=> dUMP. Reaction R02100. No gene is listed for this step.
4) dUMP <=> dTMP. dUMP + 5,10-Methylenetetrahydrofolate <=> Dihydrofolate + dTMP (R02101, EC 2.1.1.45). Catalysed by thymidylate synthase: thyA (GFC30_2088).
5) dTMP <=> dTDP. ATP + dTMP <=> ADP + dTDP (R02094, EC 2.7.4.9). Catalysed by dTMP kinase: tmk (GFC30_165).
6) dTDP <=> dTTP. ATP + dTDP <=> ADP + dTTP (R02093, EC 2.7.4.6). Catalysed by nucleoside-diphosphate kinase: GFC30_2408.

Phenylalanine biosynthesis, chorismate => phenylpyruvate => phenylalanine (module M00024, partly present)
1) Chorismate <=> Prephenate (R01715, EC 5.4.99.5). Catalysed by chorismate mutase: aroH (GFC30_2404); chorismate mutase: GFC30_2860; 3-deoxy-7-phosphoheptulonate synthase / chorismate mutase: aroA.
2) Prephenate <=> Phenylpyruvate. Prephenate <=> Phenylpyruvate + H2O + CO2 (R01373, EC 4.2.1.51). Catalysed by prephenate dehydratase: GFC30_2859.
3) Phenylpyruvate <=> L-Phenylalanine. L-Phenylalanine + 2-Oxoglutarate <=> Phenylpyruvate + L-Glutamate (R00694, EC 2.6.1.1, 2.6.1.9). Catalysed by aspartate aminotransferase: GFC30_2367; histidinol-phosphate aminotransferase: hisC.

Tyrosine biosynthesis, chorismate => HPP => tyrosine (module M00025, partly present)
1) Chorismate <=> Prephenate. Reaction R01715 (aroH, GFC30_2860, aroA), as in step 1 of module M00024.
2) Prephenate <=> 3-(4-Hydroxyphenyl)pyruvate. Prephenate + NAD+ <=> 3-(4-Hydroxyphenyl)pyruvate + CO2 + NADH + H+ (R01728, EC 1.3.1.12). Catalysed by prephenate dehydrogenase: GFC30_2396.
3) 3-(4-Hydroxyphenyl)pyruvate <=> L-Tyrosine. L-Tyrosine + 2-Oxoglutarate <=> 3-(4-Hydroxyphenyl)pyruvate + L-Glutamate (R00734, EC 2.6.1.1, 2.6.1.9). Catalysed by aspartate aminotransferase: GFC30_2367; histidinol-phosphate aminotransferase: hisC.

C1-unit interconversion, prokaryotes (module M00140, partly present)
1) Tetrahydrofolate <=> 5,10-Methylenetetrahydrofolate. 5,10-Methylenetetrahydrofolate + Glycine + H2O <=> Tetrahydrofolate + L-Serine (R00945, EC 2.1.2.1). Catalysed by glycine hydroxymethyltransferase: GFC30_363.
2) 5,10-Methylenetetrahydrofolate <=> 5,10-Methenyltetrahydrofolate. 5,10-Methylenetetrahydrofolate + NADP+ <=> 5,10-Methenyltetrahydrofolate + NADPH (R01220, EC 1.5.1.5). Catalysed by methylenetetrahydrofolate dehydrogenase (NADP+) / methenyltetrahydrofolate cyclohydrolase: GFC30_2585.
3) 5,10-Methenyltetrahydrofolate <=> 10-Formyltetrahydrofolate. 5,10-Methenyltetrahydrofolate + H2O <=> 10-Formyltetrahydrofolate + H+ (R01655, EC 3.5.4.9). Catalysed by methylenetetrahydrofolate dehydrogenase (NADP+) / methenyltetrahydrofolate cyclohydrolase: GFC30_2585.
4) 10-Formyltetrahydrofolate <=> Tetrahydrofolate. Reaction R00943. No gene is listed for this step.

Propanoyl-CoA metabolism, propanoyl-CoA => succinyl-CoA (module M00741, partly present)
1) Propanoyl-CoA <=> (S)-Methylmalonyl-CoA. ATP + Propanoyl-CoA + HCO3- <=> ADP + Orthophosphate + (S)-Methylmalonyl-CoA (R01859, EC 6.4.1.3). Catalysed by propionyl-CoA carboxylase beta subunit: GFC30_2550.
2) (S)-Methylmalonyl-CoA <=> (R)-Methylmalonyl-CoA. (R)-Methylmalonyl-CoA <=> (S)-Methylmalonyl-CoA (R02765, EC 5.1.99.1). Catalysed by methylmalonyl-CoA/ethylmalonyl-CoA epimerase: mce (GFC30_2551).
3) (R)-Methylmalonyl-CoA <=> Succinyl-CoA (R00833, EC 5.4.99.2). Catalysed by methylmalonyl-CoA mutase: GFC30_2560, GFC30_2561.

Homoprotocatechuate degradation, homoprotocatechuate => 2-oxohept-3-enedioate (module M00533, partly present)
1) 3,4-Dihydroxyphenylacetate <=> 2-Hydroxy-5-carboxymethylmuconate semialdehyde. Reaction R03303. No gene is listed for this step.
2) 2-Hydroxy-5-carboxymethylmuconate semialdehyde <=> 5-Carboxymethyl-2-hydroxymuconate. 2-Hydroxy-5-carboxymethylmuconate semialdehyde + NAD+ + H2O <=> 5-Carboxymethyl-2-hydroxymuconate + NADH + H+ (R04418, EC 1.2.1.60). Catalysed by 5-carboxymethyl-2-hydroxymuconic-semialdehyde dehydrogenase: hpaE (GFC30_1751).
3) 5-Carboxymethyl-2-hydroxymuconate <=> 5-Carboxy-2-oxohept-3-enedioate. Reaction R04379. No gene is listed for this step.
4) 5-Carboxy-2-oxohept-3-enedioate <=> 2-Hydroxyhepta-2,4-dienedioate. 5-Carboxy-2-oxohept-3-enedioate <=> 2-Hydroxyhepta-2,4-dienedioate + CO2 (R04380, EC 4.1.1.68). Catalysed by 5-oxopent-3-ene-1,2,5-tricarboxylate decarboxylase / 2-hydroxyhepta-2,4-diene-1,7-dioate isomerase: GFC30_1750.
